One subsystem of AGORA2 Pseudomonas aeruginosa PA14, a genome-scale metabolic model of Pseudomonas aeruginosa PA14, version 2.01: 3 reactions and 2 genes.
Reactions are grouped by the subsystem they have in other AGORA2 strains.

1. magnesium-protoporphyrin-IX 13-monomethyl ester,NADPH:oxygen oxidoreductase (hydroxylating)
   H+ + Mg-Protoporphyrin IX 13-monomethyl ester + NADPH + O2 → H2O + 13(1)-Hydroxy-Mg-protoporphyrin IX 13-monomethyl ester + NADP+  (cytoplasm)
   Genes: WP_003087250.1 or WP_003139608.1
   MetaNetX MNXR83411

2. magnesium-protoporphyrin-IX 13-monomethyl ester,NADPH:oxygen oxidoreductase (hydroxylating)
   H+ + 13(1)-Hydroxy-Mg-protoporphyrin IX 13-monomethyl ester + NADPH + O2 → 2 H2O + NADP+ + 13(1)-Oxo-Mg-protoporphyrin IX 13-monomethyl ester  (cytoplasm)
   Genes: WP_003087250.1 or WP_003139608.1
   MetaNetX MNXR71165

3. magnesium-protoporphyrin-IX 13-monomethyl ester,NADPH:oxygen oxidoreductase (hydroxylating)
   H+ + NADPH + O2 + 13(1)-Oxo-Mg-protoporphyrin IX 13-monomethyl ester → Divinylprotochlorophyllide + 2 H2O + NADP+  (cytoplasm)
   Genes: WP_003139608.1 or WP_003087250.1
   MetaNetX MNXR83413

Genes: WP_003087250.1, WP_003139608.1

Subsystem: Porphyrin and chlorophyll metabolism